One subsystem of GCF_001423055 (apachecolab/GEM-Generation-Pipeline), a genome-scale metabolic model of an organism or community that the file does not name: 113 reactions and 107 genes.
The model file names no subsystems; reactions are grouped by the subsystem or pathway that their identifiers have in BiGG, VMH, KEGG or MetaCyc, so a group may be only a fragment of its pathway.

1. S-Propane-1,2-diol facilitated transport
   (S)-Propane-1,2-diol [extracellular space] <-> (S)-Propane-1,2-diol [cytosol]
   Genes: WP_200930997.1

2. 2-Inosose dehydratase, EC 4.2.1.44
   2-Inosose -> D-2,3-Diketo 4-deoxy-epi-inositol + H2O  (cytosol)
   Genes: WP_055784982.1

3. N-acetylmuramate 6-phosphate hydrolase, EC 4.2.1.126
   N-acetylmuramate 6-phosphate + H2O -> N-Acetyl-D-glucosamine 6-phosphate + D-Lactate  (cytosol)

4. N-acetylglucosamine-6-phosphate deacetylase, EC 3.5.1.25
   N-Acetyl-D-glucosamine 6-phosphate + H2O -> Acetate + D-Glucosamine 6-phosphate  (cytosol)
   Genes: WP_055794016.1

5. Glucosamine-6-phosphate deaminase, EC 3.5.99.6
   D-Glucosamine 6-phosphate + H2O -> D-Fructose 6-phosphate + Ammonium  (cytosol)
   Genes: WP_055794015.1

6. D-fructose 6-phosphate phosphatase
   D-Fructose 6-phosphate + H2O -> D-Fructose + Phosphate  (cytosol)
   Genes: WP_055786556.1 or WP_055786940.1

7. Hexokinase (D-fructose:ATP), EC 2.7.1.1, 2.7.1.4
   ATP + D-Fructose -> ADP + D-Fructose 6-phosphate + H+  (cytosol)
   Genes: WP_055784808.1 or WP_055787846.1 or WP_055789365.1 or WP_055794009.1 or WP_055794010.1

8. Mannitol-1-phosphate 5-dehydrogenase, EC 1.1.1.17
   D-Mannitol 1-phosphate + NAD+ <-> D-Fructose 6-phosphate + H+ + NADH  (cytosol)
   Genes: WP_055787151.1

9. Mannose-6-phosphate isomerase, EC 5.3.1.8
   D-Mannose 6-phosphate <-> D-Fructose 6-phosphate  (cytosol)
   Genes: WP_055788169.1

10. Sorbitol-6-phosphate dehydrogenase, EC 1.1.1.140
   NAD+ + D-Sorbitol 6-phosphate <-> D-Fructose 6-phosphate + H+ + NADH  (cytosol)
   Genes: WP_055789682.1

11. Xylose isomerase, EC 5.3.1.5
   D-Glucose <-> D-Fructose  (cytosol)
   Genes: WP_055791178.1

12. N-acetylmannosamine 6-phosphate epimerase, EC 5.1.3.9
   N-Acetyl-D-mannosamine 6-phosphate <-> N-Acetyl-D-glucosamine 6-phosphate  (cytosol)

13. Adenosine hydrolase, EC 3.2.2.1, 3.2.2.7, 3.2.2.8
   Adenosine + H2O -> Adenine + D-Ribose  (cytosol)
   Genes: WP_055788037.1 or WP_055790964.1 or WP_055790967.1

14. Ribokinase, EC 2.7.1.15
   ATP + D-Ribose -> ADP + H+ + Alpha-D-Ribose 5-phosphate  (cytosol)
   Genes: WP_055786883.1

15. Ribose 5-phosphate phosphatase
   H2O + Alpha-D-Ribose 5-phosphate -> Phosphate + D-Ribose  (cytosol)
   Genes: WP_055786556.1 or WP_055786940.1 or WP_055794182.1

16. Aldehyde dehydrogenase (phenylacetaldehyde, NAD), EC 1.2.1.39, 1.2.1.5
   H2O + NAD+ + Phenylacetaldehyde <-> 2 H+ + NADH + Phenylacetic acid  (cytosol)
   Genes: WP_055790108.1 or WP_082481176.1

17. Aldehyde dehydrogenase (butanal, NAD)
   Butanal + H2O + NAD+ -> Butyrate (n-C4:0) + 2 H+ + NADH  (cytosol)
   Genes: WP_082481176.1

18. Acetyl-CoA:butyrate-CoA transferase, EC 2.8.3.8
   Acetyl-CoA + Butyrate (n-C4:0) -> Acetate + Butanoyl-CoA  (cytosol)

19. Allantoate amidohydrolase, EC 3.5.3.9
   Allantoate + 2 H2O + 2 H+ -> CO2 + 2 Ammonium + (-)-Ureidoglycolate  (cytosol)
   Genes: WP_055792696.1

20. N-acetyl-D-mannosamine kinase, EC 2.7.1.60
   N-Acetyl-D-mannosamine + ATP -> N-Acetyl-D-mannosamine 6-phosphate + ADP + H+  (cytosol)
   Genes: WP_055785661.1 or WP_055790542.1

21. L-arabinose isomerase, EC 5.3.1.4, 5.3.1.5
   L-Arabinose <-> L-Ribulose  (cytosol)
   Genes: WP_055789607.1

22. L-ribulokinase (L-ribulose), EC 2.7.1.16
   ATP + L-Ribulose -> ADP + H+ + L-Ribulose 5-phosphate  (cytosol)
   Genes: WP_055789614.1

23. L-ribulose-phosphate 4-epimerase, EC 5.1.3.4
   L-Ribulose 5-phosphate <-> D-Xylulose 5-phosphate  (cytosol)
   Genes: WP_055789610.1

24. L-ascorbate 6-phosphate lactonase, EC 3.1.1.-
   L-ascorbate-6-phosphate + H2O -> 3-keto-L-gulonate-6-phosphate + H+  (cytosol)

25. 3-keto-L-gulonate 6-phosphate decarboxylase, EC 4.1.1.85
   3-keto-L-gulonate-6-phosphate + H+ -> CO2 + L-Xylulose 5-phosphate  (cytosol)

26. L-xylulose 5-phosphate 3-epimerase, EC 5.-.-.-, 5.1.3.22
   L-Xylulose 5-phosphate -> L-Ribulose 5-phosphate  (cytosol)

27. 3,5-cyclic-nucleotide phosphodiesterase
   Cyclic diguanosine monophosphate + H2O -> 5-Phosphoguanylyl(3->5)guanosine + H+  (cytosol)
   Genes: WP_055787731.1 or WP_157603024.1

28. Cytidine hydrolase, EC 3.2.2.3, 3.2.2.8
   Cytidine + H2O -> Cytosine + D-Ribose  (cytosol)
   Genes: WP_055788037.1 or WP_055790964.1 or WP_055790967.1

29. 2-Deoxy-5-Keto-D-gluconate kinase, EC 2.7.1.92
   ATP + 2-Deoxy-5-keto-D-gluconic acid -> ADP + 2-Deoxy-5-keto-D-gluconic acid 6-phosphate + H+  (cytosol)
   Genes: WP_055784996.1 or WP_055785005.1

30. 2-Deoxy-5-keto-D-gluconate 6-phosphate aldolase, EC 4.1.2.29
   2-Deoxy-5-keto-D-gluconic acid 6-phosphate -> Dihydroxyacetone phosphate + Malonate semialdehyde  (cytosol)

31. Alkaline phosphatase, EC 3.1.3.1, 3.1.3.2
   Dihydroxyacetone phosphate + H2O -> Dihydroxyacetone + Phosphate  (cytosol)
   Genes: WP_055787868.1

32. Dihydroxyacetone phosphotransferase, EC 2.7.1.121
   Dihydroxyacetone + Phosphoenolpyruvate -> Dihydroxyacetone phosphate + Pyruvate  (cytosol)
   Genes: WP_055787137.1 or (WP_055791684.1 and WP_055791687.1 and WP_055791690.1)

33. Glycerol-3-phosphate dehydrogenase (NADP), EC 1.1.1.94
   Glycerol 3-phosphate + NADP+ <-> Dihydroxyacetone phosphate + H+ + NADPH  (cytosol)
   Genes: WP_055793017.1

34. Rhamnulose-1-phosphate aldolase, EC 4.1.2.19
   L-Rhamnulose 1-phosphate <-> Dihydroxyacetone phosphate + L-Lactaldehyde  (cytosol)

35. Tagatose-bisphosphate aldolase, EC 4.1.2.40
   D-Tagatose 1,6-biphosphate <-> Dihydroxyacetone phosphate + Glyceraldehyde 3-phosphate  (cytosol)
   Genes: WP_235577230.1

36. 2-dehydro-3-deoxy-6-phosphogalactonate aldolase, EC 4.1.2.21, 4.1.2.55
   2-Dehydro-3-deoxy-D-galactonate 6-phosphate <-> Glyceraldehyde 3-phosphate + Pyruvate  (cytosol)

37. Glyceraldehyde-3-phosphate phosphatase
   Glyceraldehyde 3-phosphate + H2O -> D-Glyceraldehyde + Phosphate  (cytosol)
   Genes: WP_055793122.1

38. Alcohol dehydrogenase (glycerol), EC 1.1.1.21, 1.1.1.72
   D-Glyceraldehyde + H+ + NADH <-> Glycerol + NAD+  (cytosol)
   Genes: WP_055790126.1

39. Glycerol kinase, EC 2.7.1.30
   ATP + Glycerol -> ADP + Glycerol 3-phosphate + H+  (cytosol)
   Genes: WP_055787968.1 or WP_055789678.1

40. Glycerol-3-phosphatase, EC 3.1.3.2, 3.1.3.21
   Glycerol 3-phosphate + H2O -> Glycerol + Phosphate  (cytosol)
   Genes: WP_055789133.1 or WP_055794182.1

41. Methylisocitrate lyase, EC 4.1.3.30
   Methylisocitrate <-> Pyruvate + Succinate  (cytosol)
   Genes: WP_055792436.1

42. Lactaldehyde dehydrogenase, EC 1.2.1.22
   H2O + L-Lactaldehyde + NAD+ -> 2 H+ + L-Lactate + NADH  (cytosol)
   Genes: WP_055790108.1 or WP_082481176.1 or WP_082481609.1

43. 2-dehydro-3-deoxygluconokinase, EC 2.7.1.178, 2.7.1.45
   2-Dehydro-3-deoxy-D-gluconate + ATP -> 2-Dehydro-3-deoxy-D-gluconate 6-phosphate + ADP + H+  (cytosol)
   Genes: WP_235577212.1

44. 2,4-dihydroxyhept-2-ene-1,7-dioic acid aldolase, EC 4.1.2.52
   2,4-Dihydroxyhept-2-enedioate -> Pyruvate + Succinic semialdehyde  (cytosol)
   Genes: WP_055790086.1

45. 2,5-diketo-D-gluconate reductase
   2,5-diketo-D-gluconate + H+ + NADPH -> 2-Dehydro-L-gulonate + NADP+  (cytosol)
   Genes: WP_055787949.1 or WP_055793842.1

46. 2-Dehydro-L-gulonate reductase to gluconate (NADPH)
   2-Dehydro-L-gulonate + H+ + NADPH -> D-Gluconate + NADP+  (cytosol)

47. 5-keto-D-gluconate 5-reductase
   D-Gluconate + NAD+ <-> 5-Dehydro-D-gluconate + H+ + NADH  (cytosol)
   Genes: WP_200919725.1

48. 5-dehydro-D-gluconate reductase, EC 1.1.1.69
   5-Dehydro-D-gluconate + H+ + NADPH -> D-Gluconate + NADP+  (cytosol)
   Genes: WP_055792146.1

49. Gluconokinase, EC 2.7.1.12
   ATP + D-Gluconate -> 6-Phospho-D-gluconate + ADP + H+  (cytosol)
   Genes: WP_055794850.1

50. Deoxyribose-phosphate aldolase, EC 4.1.2.4
   2-Deoxy-D-ribose 5-phosphate -> Acetaldehyde + Glyceraldehyde 3-phosphate  (cytosol)
   Genes: WP_235576830.1

51. Aldehyde dehydrogenase (acetaldehyde, NAD), EC 1.2.1.3, 1.2.1.5
   Acetaldehyde + H2O + NAD+ -> Acetate + 2 H+ + NADH  (cytosol)
   Genes: WP_055790089.1 or WP_055790108.1 or WP_082481176.1

52. Aldehyde dehydrogenase (acetaldehyde, NADP), EC 1.2.1.-, 1.2.1.4, 1.2.1.5
   Acetaldehyde + H2O + NADP+ -> Acetate + 2 H+ + NADPH  (cytosol)
   Genes: WP_055790108.1 or WP_200931005.1

53. D-fructose 1-phosphate phosphatase
   D-Fructose 1-phosphate + H2O -> D-Fructose + Phosphate  (cytosol)
   Genes: WP_055786556.1 or WP_055786940.1

54. Beta-fructofuranosidase, EC 3.2.1.26
   H2O + Sucrose 6-phosphate -> D-Fructose + D-Glucose 6-phosphate  (cytosol)
   Genes: WP_055784822.1

55. Phosphoglucomutase, EC 5.4.2.2, 5.4.2.5, 5.4.2.8
   D-Glucose 1-phosphate <-> D-Glucose 6-phosphate  (cytosol)
   Genes: WP_055786891.1 or WP_055794296.1

56. Alpha,alpha-trehalose-phosphate synthase (UDP-forming), EC 2.4.1.15
   D-Glucose 6-phosphate + UDPglucose -> H+ + Alpha,alpha'-Trehalose 6-phosphate + UDP  (cytosol)
   Genes: WP_230674091.1

57. Trehalose-6-phosphate hydrolase, EC 3.2.1.122, 3.2.1.93
   H2O + Alpha,alpha'-Trehalose 6-phosphate -> D-Glucose 6-phosphate + D-Glucose  (cytosol)
   Genes: WP_055793377.1

58. Trehalose-phosphatase, EC 3.1.3.12
   H2O + Alpha,alpha'-Trehalose 6-phosphate -> Phosphate + Trehalose  (cytosol)
   Genes: WP_055793572.1

59. Maltose trehalose isomerase, EC 5.4.99.16
   Trehalose <-> Maltose  (cytosol)
   Genes: WP_055789386.1 or WP_055792044.1

60. TREP
   Phosphate + Trehalose -> D-Glucose 1-phosphate + D-Glucose  (cytosol)
   Genes: WP_055794298.1

61. Fructose-1-phosphate kinase, EC 2.7.1.56
   ATP + D-Fructose 1-phosphate -> ADP + D-Fructose 1,6-bisphosphate + H+  (cytosol)
   Genes: WP_055787981.1

62. Galactarate dehydratase, EC 4.2.1.42
   D-Galactarate -> 5-Dehydro-4-deoxy-D-glucarate + H2O  (cytosol)
   Genes: WP_230674068.1

63. 5-dehydro-4-deoxyglucarate aldolase, EC 4.1.2.20
   5-Dehydro-4-deoxy-D-glucarate -> 2-Hydroxy-3-oxopropanoate + Pyruvate  (cytosol)
   Genes: WP_055784851.1

64. Tartronate semialdehyde reductase, EC 1.1.1.60
   2-Hydroxy-3-oxopropanoate + H+ + NADH <-> (R)-Glycerate + NAD+  (cytosol)
   Genes: WP_055791584.1

65. Galactonate dehydratase, EC 4.2.1.140, 4.2.1.6
   D-Galactonate -> 2-Dehydro-3-deoxy-D-galactonate + H2O  (cytosol)
   Genes: WP_055786042.1

66. 2-dehydro-3-deoxygalactonokinase, EC 2.7.1.178, 2.7.1.58
   2-Dehydro-3-deoxy-D-galactonate + ATP -> 2-Dehydro-3-deoxy-D-galactonate 6-phosphate + ADP + H+  (cytosol)

67. A-galactosidase (melibiose), EC 3.2.1.22
   H2O + Melibiose -> D-Galactose + D-Glucose  (cytosol)
   Genes: WP_055786927.1 or WP_200930949.1

68. Galactokinase, EC 2.7.1.6
   ATP + D-Galactose <-> ADP + Alpha-D-Galactose 1-phosphate + H+  (cytosol)
   Genes: WP_055785898.1 or WP_055787587.1

69. Gamma-glutamyl-gamma-aminobutyric acid hydrolase, EC 3.5.1.94
   Gamma-glutamyl-gamma aminobutyric acid + H2O -> 4-Aminobutanoate + L-Glutamate  (cytosol)
   Genes: WP_055793684.1 or WP_082481563.1

70. Glucarate dehydratase, EC 4.2.1.40
   D-Glucarate -> 5-Dehydro-4-deoxy-D-glucarate + H2O  (cytosol)
   Genes: WP_055789895.1

71. Galactitol-1-phosphate dehydrogenase, EC 1.1.1.251
   Galactitol 1-phosphate + NAD+ <-> H+ + NADH + D-Tagatose 6-phosphate  (cytosol)

72. Phosphofructokinase, EC 2.7.1.11, 2.7.1.144, 2.7.1.56
   ATP + D-Tagatose 6-phosphate -> ADP + H+ + D-Tagatose 1,6-biphosphate  (cytosol)
   Genes: WP_055787981.1

73. Ketoinositol reductase
   2-Inosose + H+ + NADPH -> Myo-Inositol + NADP+  (cytosol)
   Genes: WP_055784978.1 or WP_055785758.1

74. B-galactosidase, EC 3.2.1.108, 3.2.1.23
   H2O + Lactose -> D-Galactose + D-Glucose  (cytosol)
   Genes: WP_055791195.1 or WP_082480926.1 or WP_235577179.1

75. B-galactosidase, EC 3.2.1.108, 3.2.1.23
   H2O + Lactose -> D-Galactose + D-Glucose  (periplasm)
   Genes: WP_055792074.1

76. 3-Methylbutanoyl-CoA:(acceptor) 2,3-oxidoreductase, EC 1.3.8.4, 1.3.8.7, 1.3.99.10
   FAD + Isovaleryl-CoA <-> 3-Methylbut-2-enoyl-CoA + FADH2  (cytosol)

77. Maltodextrin glucosidase (maltoheptaose), EC 3.2.1.20
   H2O + Maltoheptaose -> D-Glucose + Maltohexaose  (cytosol)
   Genes: WP_055793377.1 or WP_200930949.1

78. Maltodextrin glucosidase (maltohexaose), EC 3.2.1.20
   H2O + Maltohexaose -> D-Glucose + Maltopentaose  (cytosol)
   Genes: WP_055793377.1 or WP_200930949.1

79. Maltodextrin glucosidase (maltopentaose), EC 3.2.1.20, 3.2.1.74
   H2O + Maltopentaose -> D-Glucose + Maltotetraose  (cytosol)
   Genes: WP_055793377.1 or WP_200930949.1

80. Maltodextrin glucosidase (maltotetraose)
   H2O + Maltotetraose -> D-Glucose + Maltotriose  (cytosol)
   Genes: WP_055786341.1 or WP_055793377.1 or WP_200930949.1

81. Maltodextrin glucosidase (maltotriose), EC 3.2.1.20
   H2O + Maltotriose -> D-Glucose + Maltose  (cytosol)
   Genes: WP_055786341.1 or WP_055793377.1 or WP_200930949.1

82. Methylmalonyl-CoA decarboxylase, EC 4.1.1.41, 4.1.1.9
   H+ + (S)-Methylmalonyl-CoA -> CO2 + Propanoyl-CoA  (cytosol)

83. 2-methylcitrate synthase, EC 2.3.3.5
   H2O + Oxaloacetate + Propanoyl-CoA -> 2-Methylcitrate + CoA + H+  (cytosol)
   Genes: WP_055792434.1

84. 2-methylcitrate dehydratase, EC 4.2.1.79
   2-Methylcitrate -> Cis-2-Methylaconitate + H2O  (cytosol)
   Genes: WP_055786092.1

85. 2-methylisocitrate dehydratase, EC 4.2.1.99
   Cis-2-Methylaconitate + H2O <-> Methylisocitrate  (cytosol)
   Genes: WP_055793139.1

86. Propanoyl-CoA:NADP+ 2-oxidoreductase, EC 1.3.1.-, 1.3.1.84
   NADP+ + Propanoyl-CoA <-> H+ + NADPH + Propenoyl-CoA  (cytosol)
   Genes: WP_055786486.1

87. Phosphate acetyltransferase, EC 2.3.1.222, 2.3.1.8
   Phosphate + Propanoyl-CoA -> CoA + Propanoyl phosphate  (cytosol)
   Genes: WP_055791210.1

88. Propionate kinase, EC 2.7.2.15
   ADP + Propanoyl phosphate <-> ATP + Propionate (n-C3:0)  (cytosol)
   Genes: WP_055791212.1

89. 2-oxopent-4-enoate hydratase, EC 4.2.1.80
   H2O + 2-Oxopent-4-enoate -> 4-Hydroxy-2-oxopentanoate  (cytosol)

90. 4-hydroxy-2-oxopentanoate aldolase, EC 4.1.2.n4, 4.1.3.39
   4-Hydroxy-2-oxopentanoate -> Acetaldehyde + Pyruvate  (cytosol)

91. Oxalyl-CoA decarboxylase, EC 4.1.1.8
   H+ + Oxalyl-CoA -> CO2 + Formyl-CoA(4-)  (cytosol)

92. Ring 1,2-phenylacetyl-CoA epoxidase (NADPH)
   H+ + NADPH + O2 + Phenylacetyl-CoA -> H2O + NADP+ + Ring 1,2-epoxyphenylacetyl-CoA  (cytosol)

93. Ring 1,2-epoxyphenylacetyl-CoA isomerase (oxepin-CoA forming)
   Ring 1,2-epoxyphenylacetyl-CoA <-> 2-oxepin-2(3H)-ylideneacetyl-CoA  (cytosol)
   Genes: WP_055786934.1

94. Oxepin-CoA hydrolase/ 3-oxo-5,6-dehydrosuberyl-CoA semialdehyde dehydrogenase (NADP+)
   2-oxepin-2(3H)-ylideneacetyl-CoA + 2 H2O + NADP+ -> 3-oxo-5,6-dehydrosuberyl-CoA + 2 H+ + NADPH  (cytosol)
   Genes: WP_055785333.1

95. 3-oxo-5,6-dehydrosuberyl-CoA thiolase, EC 2.3.1.223
   3-oxo-5,6-dehydrosuberyl-CoA + CoA -> 2,3-dehydroadipyl-CoA + Acetyl-CoA  (cytosol)
   Genes: WP_055786934.1 and WP_055792244.1

96. 2,3-dehydroadipyl-CoA hydratase, EC 4.2.1.17
   2,3-dehydroadipyl-CoA + H2O <-> (3S)-3-Hydroxyadipyl-CoA  (cytosol)
   Genes: WP_055792248.1

97. 3-hydroxyadipyl-CoA dehydrogenase (NAD+), EC 1.1.1.157, 1.1.1.35
   (3S)-3-Hydroxyadipyl-CoA + NAD+ <-> H+ + NADH + 3-Oxoadipyl-CoA  (cytosol)

98. Phosphoglycolate phosphatase, EC 3.1.3.18
   2-Phosphoglycolate + H2O -> Glycolate + Phosphate  (cytosol)
   Genes: WP_055786664.1 or WP_055794025.1

99. Glycolate oxidase
   Glycolate + Ubiquinone-8 -> Glyoxylate + Ubiquinol-8  (cytosol)
   Genes: WP_055794815.1

100. Glycolate oxidase
   Glycolate + Menaquinone 8 -> Glyoxylate + Menaquinol 8  (cytosol)
   Genes: WP_055794815.1

101. Glycolate oxidase
   2-Demethylmenaquinone 8 + Glycolate -> 2-Demethylmenaquinol 8 + Glyoxylate  (cytosol)
   Genes: WP_055794815.1

102. Phosphomannomutase, EC 5.4.2.8
   D-Mannose 1-phosphate <-> D-Mannose 6-phosphate  (cytosol)
   Genes: WP_055788050.1 or WP_055794196.1

103. Mannose 6-phosphate phosphatase
   H2O + D-Mannose 6-phosphate -> D-Mannose + Phosphate  (cytosol)
   Genes: WP_055786940.1 or WP_055793122.1

104. Hexokinase (D-mannose:ATP), EC 2.7.1.1, 2.7.1.7
   ATP + D-Mannose -> ADP + H+ + D-Mannose 6-phosphate  (cytosol)
   Genes: WP_055794010.1

105. L-rhamnose isomerase, EC 5.3.1.14
   L-Rhamnose <-> L-Rhamnulose  (cytosol)
   Genes: WP_055789668.1

106. Rhamnulokinase, EC 2.7.1.5
   ATP + L-Rhamnulose -> ADP + H+ + L-Rhamnulose 1-phosphate  (cytosol)
   Genes: WP_055789483.1

107. Ribulose-5-Phosphate Phosphatase
   H2O + D-Ribulose 5-phosphate -> Phosphate + D-Ribulose  (cytosol)
   Genes: WP_055786556.1

108. Sucrose hydrolyzing enzyme, EC 2.4.1.10, 2.4.1.4, 2.4.1.9, 3.2.1.10, 3.2.1.20, 3.2.1.26, 3.2.1.48
   H2O + Sucrose -> D-Fructose + D-Glucose  (cytosol)
   Genes: WP_055784822.1 or WP_055793377.1

109. UDPglucose 4-epimerase, EC 5.1.3.2
   UDPglucose <-> UDPgalactose  (cytosol)
   Genes: WP_055785166.1 or WP_055788177.1 or WP_055790022.1 or WP_055790972.1 or WP_055794239.1

110. Uridine hydrolase, EC 3.2.2.3
   H2O + Uridine -> D-Ribose + Uracil  (cytosol)
   Genes: WP_055788037.1 or WP_055790964.1 or WP_055790967.1

111. Acyl-CoA dehydrogenase (pentanoyl-CoA)
   FAD + Pentanoyl-CoA <-> FADH2 + Pent-2-enoyl-CoA  (cytosol)

112. Xylose isomerase, EC 5.3.1.5
   D-Xylose <-> D-Xylulose  (cytosol)
   Genes: WP_055791178.1

113. Xylulokinase, EC 2.7.1.17
   ATP + D-Xylulose -> ADP + H+ + D-Xylulose 5-phosphate  (cytosol)
   Genes: WP_055791176.1

Subsystem: Alternate Carbon Metabolism